iAPECO1_1312 (pascalaldo/bigg_models_data): Cofactor and Prosthetic Group Biosynthesis (part 1 of 2)
Organism: an organism or community that the file does not name
228 reactions and 180 genes.

- apoprotein + Coenzyme A -> H+ + Adenosine 3',5'-bisphosphate + acyl carrier protein in the cytosol. acyl-carrier protein synthase (EC 2.7.8.7), encoded by APECO1_2979 or APECO1_3968.
- L-Glutamine + chorismate -> 4-amino-4-deoxychorismate + L-Glutamate in the cytosol. 4-amino-4-deoxychorismate synthase (EC 2.6.1.85), encoded by APECO1_3095 and APECO1_869.
- 4-amino-4-deoxychorismate -> H+ + Pyruvate + 4-Aminobenzoate in the cytosol. 4-aminobenzoate synthase (EC 4.1.3.38), encoded by APECO1_177.
- 6-hydroxymethyl-dihydropterin pyrophosphate + 4-Aminobenzoate -> Diphosphate + Dihydropteroate in the cytosol. dihydropteroate synthase (EC 2.5.1.15), encoded by APECO1_3255.
- ATP + L-Glutamate + Dihydropteroate -> H+ + 7,8-Dihydrofolate + Phosphate + ADP in the cytosol. dihydrofolate synthase (EC 6.3.2.12, 6.3.2.17), encoded by APECO1_4249.
- 7,8-Dihydrofolate + H+ + Nicotinamide adenine dinucleotide phosphate - reduced <-> 5,6,7,8-Tetrahydrofolate + Nicotinamide adenine dinucleotide phosphate in the cytosol. dihydrofolate reductase (EC 1.5.1.3), encoded by APECO1_689 or APECO1_1934.
- H+ + Pyruvate + Glyceraldehyde 3-phosphate -> CO2 + 1-deoxy-D-xylulose 5-phosphate in the cytosol. 1-deoxy-D-xylulose 5-phosphate synthase (EC 2.2.1.7), encoded by APECO1_1590.
- H+ + 1-deoxy-D-xylulose 5-phosphate + Nicotinamide adenine dinucleotide phosphate - reduced -> 2-C-methyl-D-erythritol 4-phosphate + Nicotinamide adenine dinucleotide phosphate in the cytosol. 1-deoxy-D-xylulose reductoisomerase (EC 1.1.1.267), encoded by APECO1_1814.
- 2-C-methyl-D-erythritol 4-phosphate + CTP + H+ -> 4-(cytidine 5'-diphospho)-2-C-methyl-D-erythritol + Diphosphate in the cytosol. 2-C-methyl-D-erythritol 4-phosphate cytidylyltransferase (EC 2.7.7.60), encoded by APECO1_3776.
- ATP + 4-(cytidine 5'-diphospho)-2-C-methyl-D-erythritol -> 2-phospho-4-(cytidine 5'-diphospho)-2-C-methyl-D-erythritol + ADP + H+ in the cytosol. 4-(cytidine 5'-diphospho)-2-C-methyl-D-erythritol kinase (EC 2.7.1.148), encoded by APECO1_324.
- 2-phospho-4-(cytidine 5'-diphospho)-2-C-methyl-D-erythritol -> 2-C-methyl-D-erythritol 2,4-cyclodiphosphate + CMP in the cytosol. 2-C-methyl-D-erythritol 2,4-cyclodiphosphate synthase (EC 4.6.1.12), encoded by APECO1_3777.
- 2 Flavodoxin reduced + H+ + 2-C-methyl-D-erythritol 2,4-cyclodiphosphate -> 1-hydroxy-2-methyl-2-(E)-butenyl 4-diphosphate + H2O + 2 flavodoxin semi oxidized in the cytosol. 2C-methyl-D-erythritol 2,4 cyclodiphosphate dehydratase, encoded by (APECO1_3632 and APECO1_4009) or (APECO1_1380 and APECO1_4009).
- 1-hydroxy-2-methyl-2-(E)-butenyl 4-diphosphate + H+ + Nicotinamide adenine dinucleotide - reduced -> Nicotinamide adenine dinucleotide + H2O + Dimethylallyl diphosphate in the cytosol. 1-hydroxy-2-methyl-2-(E)-butenyl 4-diphosphate reductase (dmpp) (EC 1.17.1.2), encoded by APECO1_1954.
- Dimethylallyl diphosphate + Isopentenyl diphosphate -> Geranyl diphosphate + Diphosphate in the cytosol. dimethylallyltranstransferase (EC 2.5.1.1), encoded by APECO1_1589.
- Geranyl diphosphate + Isopentenyl diphosphate -> Diphosphate + Farnesyl diphosphate in the cytosol. geranyltranstransferase (EC 2.5.1.10), encoded by APECO1_1589.
- Protoheme + Farnesyl diphosphate + H2O -> Diphosphate + Heme O in the cytosol. Heme O synthase (EC 2.5.1.-), encoded by APECO1_1583.
- Farnesyl diphosphate + 5 Isopentenyl diphosphate -> 5 Diphosphate + all-trans-Octaprenyl diphosphate in the cytosol. Octaprenyl pyrophosphate synthase (EC 2.5.1.90), encoded by APECO1_3247.
- all-trans-Octaprenyl diphosphate + 1,4-Dihydroxy-2-naphthoate + H+ -> Diphosphate + CO2 + 2-Demethylmenaquinol 8 in the cytosol. 1,4-dihydroxy-2-naphthoate octaprenyltransferase (EC 2.5.1.74), encoded by APECO1_2540.
- S-Adenosyl-L-methionine + 2-Demethylmenaquinol 8 -> Menaquinol 8 + H+ + S-Adenosyl-L-homocysteine in the cytosol. S-adenosylmethione:2-demthylmenaquinole methyltransferase (menaquinone 8) (EC 2.1.1.163), encoded by APECO1_2622.
- 4-Hydroxybenzoate + all-trans-Octaprenyl diphosphate -> 3-Octaprenyl-4-hydroxybenzoate + Diphosphate in the cytosol. Hydroxybenzoate octaprenyltransferase (EC 2.5.1.39), encoded by APECO1_2429.
- 3-Octaprenyl-4-hydroxybenzoate + H+ -> CO2 + 2-Octaprenylphenol in the cytosol. Octaprenyl-hydroxybenzoate decarboxylase (EC 4.1.1.98), encoded by APECO1_2614 and APECO1_4253.
- 0.5 O2 + 2-Octaprenylphenol -> 2-Octaprenyl-6-hydroxyphenol in the cytosol. 2-Octaprenylphenol hydroxylase, encoded by APECO1_2620.
- 2-Octaprenyl-6-hydroxyphenol + S-Adenosyl-L-methionine -> H+ + S-Adenosyl-L-homocysteine + 2-Octaprenyl-6-methoxyphenol in the cytosol. 2-octaprenyl-6-hydroxyphenol methylase (EC 2.1.1.222), encoded by APECO1_4328.
- 2-Octaprenyl-6-methoxyphenol + 0.5 O2 -> 2-Octaprenyl-6-methoxy-1,4-benzoquinol in the cytosol. 2-octaprenyl-6-methoxyphenol hydroxylase, encoded by APECO1_3621.
- S-Adenosyl-L-methionine + 2-Octaprenyl-6-methoxy-1,4-benzoquinol -> 2-Octaprenyl-3-methyl-6-methoxy- 1,4-benzoquinol + H+ + S-Adenosyl-L-homocysteine in the cytosol. 2-Octaprenyl-6-methoxy-benzoquinol methylase (EC 2.1.1.201), encoded by APECO1_2622.
- 2-Octaprenyl-3-methyl-6-methoxy- 1,4-benzoquinol + 0.5 O2 -> 2-Octaprenyl-3-methyl-5-hydroxy-6-methoxy-1,4-benzoquinol in the cytosol. 2-Octaprenyl-3-methyl-6-methoxy-1,4-benzoquinol hydroxylase, encoded by APECO1_1401.
- S-Adenosyl-L-methionine + 2-Octaprenyl-3-methyl-5-hydroxy-6-methoxy-1,4-benzoquinol -> H+ + S-Adenosyl-L-homocysteine + Ubiquinol-8 in the cytosol. 3-Dimethylubiquinonol 3-methyltransferase (EC 2.1.1.64), encoded by APECO1_4328.
- 2 ATP + 2-Octaprenyl-3-methyl-6-methoxy- 1,4-benzoquinol + Nicotinamide adenine dinucleotide + 3 H2O -> 2 Phosphate + Nicotinamide adenine dinucleotide - reduced + 2-Octaprenyl-3-methyl-5-hydroxy-6-methoxy-1,4-benzoquinol + 3 H+ + 2 ADP in the cytosol. 2-Octaprenyl-3-methyl-6-methoxy-1,4-benzoquinol hydroxylase (anaerobic), no gene assigned.
- 2 ATP + Nicotinamide adenine dinucleotide + 2-Octaprenyl-6-methoxyphenol + 3 H2O -> 3 H+ + 2 Phosphate + 2 ADP + 2-Octaprenyl-6-methoxy-1,4-benzoquinol + Nicotinamide adenine dinucleotide - reduced in the cytosol. 2-octaprenyl-6-methoxyphenol hydroxylase (anaerobic), no gene assigned.
- 2 ATP + Nicotinamide adenine dinucleotide + 2-Octaprenylphenol + 3 H2O -> 2 Phosphate + 2-Octaprenyl-6-hydroxyphenol + 3 H+ + 2 ADP + Nicotinamide adenine dinucleotide - reduced in the cytosol. 2-Octaprenylphenol hydroxylase (anaerobic), no gene assigned.
- Farnesyl diphosphate + 8 Isopentenyl diphosphate -> Undecaprenyl diphosphate + 8 Diphosphate in the cytosol. Undecaprenyl diphosphate synthase (EC 2.5.1, 2.5.1.31, 2.5.1.), encoded by APECO1_1813.
- Isopentenyl diphosphate <-> Dimethylallyl diphosphate in the cytosol. isopentenyl-diphosphate D-isomerase (EC 5.3.3.2), encoded by APECO1_3638.
- 1-hydroxy-2-methyl-2-(E)-butenyl 4-diphosphate + H+ + Nicotinamide adenine dinucleotide - reduced -> Nicotinamide adenine dinucleotide + H2O + Isopentenyl diphosphate in the cytosol. 1-hydroxy-2-methyl-2-(E)-butenyl 4-diphosphate reductase (ipdp) (EC 1.17.1.2), encoded by APECO1_1954.
- Nicotinamide adenine dinucleotide - reduced + 2-C-methyl-D-erythritol 2,4-cyclodiphosphate -> Nicotinamide adenine dinucleotide + 1-hydroxy-2-methyl-2-(E)-butenyl 4-diphosphate + H2O in the cytosol. 2C methyl D erythritol 2 4 cyclodiphosphate dehydratase, encoded by APECO1_4009.
- Nicotinamide adenine dinucleotide + 1-deoxy-D-xylulose 5-phosphate + O-Phospho-4-hydroxy-L-threonine -> Phosphate + CO2 + H+ + Pyridoxine 5'-phosphate + 2 H2O + Nicotinamide adenine dinucleotide - reduced in the cytosol. Pyridoxine 5'-phosphate synthase, encoded by APECO1_1930 and APECO1_3967.
- Nicotinamide adenine dinucleotide + Pyridoxine 5'-phosphate -> H+ + Nicotinamide adenine dinucleotide - reduced + Pyridoxal 5'-phosphate in the cytosol. pyridoxine 5'-phosphate oxidase (anaerboic, no gene assigned.
- D-Alanine + Pyridoxal 5'-phosphate -> Pyridoxamine 5'-phosphate + Pyruvate in the cytosol. D-alanine transaminase, encoded by APECO1_3980 or APECO1_1224.
- Pyridoxamine 5'-phosphate + H2O -> Pyridoxamine + Phosphate in the cytosol. hypothetical enyme (EC 3.1.3.74), no gene assigned.
- Pyridoxamine + ATP -> H+ + Pyridoxamine 5'-phosphate + ADP in the cytosol. pyridoxamine kinase (EC 2.7.1.35), encoded by APECO1_4127.
- Pyridoxamine 5'-phosphate + O2 + H2O -> Ammonium + Hydrogen peroxide + Pyridoxal 5'-phosphate in the cytosol. pyridoxamine 5'-phosphate oxidase (EC 1.4.3.5), encoded by APECO1_721.
- L-Alanine + Pyridoxal 5'-phosphate -> Pyridoxamine 5'-phosphate + Pyruvate in the cytosol. alanine transaminase, encoded by APECO1_1224 or APECO1_3980.
- H2O + Pyridoxal 5'-phosphate -> Phosphate + Pyridoxal in the cytosol. Pyridoxal 5-phosphate phosphatase (EC 3.1.3.74), encoded by APECO1_1565 or APECO1_2650 or APECO1_1323.
- ATP + Pyridoxal -> H+ + ADP + Pyridoxal 5'-phosphate in the cytosol. pyridoxal kinase (EC 2.7.1.35), encoded by APECO1_719 or APECO1_4127.
- Pyridoxine 5'-phosphate + O2 -> Hydrogen peroxide + Pyridoxal 5'-phosphate in the cytosol. pyridoxine 5'-phosphate oxidase (EC 1.4.3.5), encoded by APECO1_721.
- Pyridoxine 5'-phosphate + H2O -> Pyridoxine + Phosphate in the cytosol. Pyridoxine 5-phosphate phosphatase (EC 3.1.3.74), encoded by APECO1_1323.
- Pyridoxine + ATP -> H+ + Pyridoxine 5'-phosphate + ADP in the cytosol. pyridoxine kinase (EC 2.7.1.35), encoded by APECO1_4127.
- IscS with bound sulfur + 1-deoxy-D-xylulose 5-phosphate + ATP + dehydroglycine + H+ + Nicotinamide adenine dinucleotide phosphate - reduced -> Nicotinamide adenine dinucleotide phosphate + CO2 + IscS sulfur acceptor protein + 2 H2O + AMP + 4-Methyl-5-(2-phosphoethyl)-thiazole + Diphosphate in the cytosol. thiazole phosphate synthesis, encoded by APECO1_3995 and APECO1_2482 and APECO1_2484 and APECO1_1588 and thiS.
- 4-Methyl-5-(2-phosphoethyl)-thiazole + H+ + 2-Methyl-4-amino-5-hydroxymethylpyrimidine diphosphate -> Thiamin monophosphate + Diphosphate in the cytosol. thiamine-phosphate diphosphorylase (EC 2.5.1.3), encoded by APECO1_24812.
- Thiamin monophosphate + ATP -> Thiamine diphosphate + ADP in the cytosol. thiamine-phosphate kinase (EC 2.7.4.16), encoded by APECO1_1593.
- H2O + Thiamine diphosphate -> Phosphate + H+ + Thiamin monophosphate in the cytosol. thiamin pyrophosphatase (EC 3.6.1, 3.6.1.-, 3.6.1.15), encoded by APECO1_216.
- H+ + ADP + Thiamine diphosphate -> adenosine thiamine triphosphate + Phosphate in the cytosol. ThDP adenylyl transferase (EC 2.7.7), no gene assigned.
- IscS sulfur acceptor protein + L-Cysteine -> IscS with bound sulfur + L-Alanine in the cytosol. ISC Cysteine desulfuration, encoded by APECO1_3995.
- Pimeloyl-[acyl-carrier protein] + L-Alanine -> CO2 + 8-Amino-7-oxononanoate + acyl carrier protein in the cytosol. 8-amino-7-oxononanoate synthase (EC 2.3.1.47), encoded by APECO1_1313.
- S-Adenosyl-L-methionine + 8-Amino-7-oxononanoate <-> S-Adenosyl-4-methylthio-2-oxobutanoate + 7,8-Diaminononanoate in the cytosol. adenosylmethionine-8-amino-7-oxononanoate transaminase (EC 2.6.1.62), encoded by APECO1_1315.
- ATP + CO2 + 7,8-Diaminononanoate -> 3 H+ + ADP + Phosphate + Dethiobiotin in the cytosol. dethiobiotin synthase (EC 6.3.3.3), encoded by APECO1_1311.
- S-Adenosyl-L-methionine + [2Fe-2S] iron-sulfur cluster + Dethiobiotin -> 5'-Deoxyadenosine + H+ + Biotin + [2Fe-1S] desulfurated iron-sulfur cluster + L-Methionine in the cytosol. Biotin synthase, encoded by APECO1_1314.
- [2Fe-1S] desulfurated iron-sulfur cluster + IscS with bound sulfur + IscU scaffold protein -> IscU with bound [2Fe-2S] cluster + IscS sulfur acceptor protein + 4 H+ in the cytosol. ISC [2Fe-2S] regeneration, encoded by APECO1_3995 and APECO1_3996.
- IscU with bound [2Fe-2S] cluster + 2 IscS with bound sulfur + Flavin adenine dinucleotide reduced + 2 Fe2+ -> 2 IscS sulfur acceptor protein + Flavin adenine dinucleotide oxidized + 6 H+ + IscU with two bound [2Fe-2S] clusters in the cytosol. ISC [2Fe-2S] Synthesis II, encoded by APECO1_2671 and APECO1_3995 and APECO1_3996.
- 2 H+ + Flavin adenine dinucleotide reduced + IscU with two bound [2Fe-2S] clusters -> Flavin adenine dinucleotide oxidized + IscU with bound [4Fe-4S] cluster in the cytosol. ISC [4Fe-4S] Reduction, encoded by APECO1_3996.
- IscU with bound [4Fe-4S] cluster + 4 H+ -> IscU scaffold protein + [4Fe-4S] iron-sulfur cluster in the cytosol. ISC [4Fe-4S] Transfer, encoded by APECO1_3997 and APECO1_3996.
- 2 H+ + 2 [4Fe-4S] iron-sulfur cluster + Hydrogen peroxide -> 2 [3Fe-4S] damaged iron-sulfur cluster + 2 Fe3+ + 2 H2O in the cytosol. iron-sulfur cluster damage (peroxide, spontaneous), spontaneous (no gene).
- [3Fe-4S] damaged iron-sulfur cluster + Fe2+ -> [4Fe-4S] iron-sulfur cluster in the cytosol. iron-sulfur cluster repair, encoded by APECO1_2177.
- 2 [4Fe-4S] iron-sulfur cluster + 2 H+ + 2 Nitric oxide -> 2 [3Fe-4S] damaged iron-sulfur cluster + 2 Fe3+ + Nitrous oxide + H2O in the cytosol. iron-sulfur cluster damage (nitrous oxide, spontaneous), spontaneous (no gene).
- 2 Fe3+ + Flavin adenine dinucleotide reduced -> Flavin adenine dinucleotide oxidized + 2 H+ + 2 Fe2+ in the cytosol. Fe(III) reduction, encoded by APECO1_2613.
- Fe2+ + Protoporphyrin -> Protoheme + 2 H+ in the cytosol. Ferrochelatase (EC 4.99.1.1), encoded by APECO1_1540.
- IscU scaffold protein + 2 IscS with bound sulfur + Flavin adenine dinucleotide reduced + 2 Fe2+ -> 2 IscS sulfur acceptor protein + Flavin adenine dinucleotide oxidized + 6 H+ + IscU with bound [2Fe-2S] cluster in the cytosol. ISC [2Fe-2S] Synthesis, encoded by APECO1_2671 and APECO1_3995 and APECO1_3996.
- 4 H+ + IscU with bound [2Fe-2S] cluster -> IscU scaffold protein + [2Fe-2S] iron-sulfur cluster in the cytosol. ISC [2Fe-2S] Transfer, encoded by APECO1_3997 and APECO1_3996.
- 2 SufSE with bound sulfur + H2O + ATP + 2 Fe2+ + SufBCD scaffold complex + Flavin adenine dinucleotide reduced -> SufBCD with bound [2Fe-2S] cluster + Flavin adenine dinucleotide oxidized + 7 H+ + ADP + Phosphate + 2 SufSE sulfur acceptor complex in the cytosol. SUF [2Fe-2S] Synthesis, encoded by APECO1_2671 and APECO1_760 and APECO1_759 and APECO1_758 and APECO1_756 and APECO1_757.
- 2 Fe2+ + H2O + SufBCD with bound [2Fe-2S] cluster + Flavin adenine dinucleotide reduced + 2 SufSE with bound sulfur + ATP -> 7 H+ + Phosphate + Flavin adenine dinucleotide oxidized + 2 SufSE sulfur acceptor complex + SufBCD with two bound [2Fe-2S] clusters + ADP in the cytosol. SUF [2Fe-2S] Synthesis II, encoded by APECO1_2671 and APECO1_760 and APECO1_759 and APECO1_758 and APECO1_756 and APECO1_757.
- 2 H+ + Flavin adenine dinucleotide reduced + SufBCD with two bound [2Fe-2S] clusters -> SufBCD with bound [4Fe-4S] cluster + Flavin adenine dinucleotide oxidized in the cytosol. SUF [4Fe-4S] Reduction, encoded by APECO1_760 and APECO1_759 and APECO1_758.
- 4 H+ + SufBCD with bound [4Fe-4S] cluster -> [4Fe-4S] iron-sulfur cluster + SufBCD scaffold complex in the cytosol. SUF [4Fe-4S] Transfer, encoded by APECO1_761 and APECO1_760 and APECO1_759 and APECO1_758.
- H+ + octanoate (protein bound) + 2 S-Adenosyl-L-methionine + Nicotinamide adenine dinucleotide + [4Fe-4S] iron-sulfur cluster -> 2 5'-Deoxyadenosine + 2 Fe2+ + 2 L-Methionine + [2Fe-2S] iron-sulfur cluster + Nicotinamide adenine dinucleotide - reduced + lipoate (protein bound) in the cytosol. Lipoate synthase, encoded by APECO1_1427.
- 5'-Deoxyadenosine + H2O -> 5'-deoxyribose + Adenine in the cytosol. 5'-deoxyadenosine nuclosidase, encoded by APECO1_1826.
- Fe2+ + sirohydrochlorin -> Siroheme + 3 H+ in the cytosol. sirohydrochlorin ferrochelatase (EC 4.99.1.4), encoded by APECO1_3088.
- ATP + [2Fe-1S] desulfurated iron-sulfur cluster + SufBCD scaffold complex + SufSE with bound sulfur + H2O -> 5 H+ + SufBCD with bound [2Fe-2S] cluster + ADP + Phosphate + SufSE sulfur acceptor complex in the cytosol. SUF [2Fe-2S] regeneration, encoded by APECO1_760 and APECO1_759 and APECO1_758 and APECO1_756 and APECO1_757.
- 4 H+ + SufBCD with bound [2Fe-2S] cluster -> [2Fe-2S] iron-sulfur cluster + SufBCD scaffold complex in the cytosol. SUF [2Fe-2S] Transfer, encoded by APECO1_761 and APECO1_760 and APECO1_759 and APECO1_758.
- L-Cysteine + SufSE sulfur acceptor complex -> L-Alanine + SufSE with bound sulfur in the cytosol. SUF Cysteine desulfuration, encoded by APECO1_756 and APECO1_757.
- IscS with bound sulfur + Nicotinamide adenine dinucleotide - reduced + MoaD Protein with bound AMP -> Nicotinamide adenine dinucleotide + IscS sulfur acceptor protein + AMP + MoaD Protein with thiocarboxylate in the cytosol. MoaD sulfuration (nadh, assumed), encoded by APECO1_3995 and moaD.
- Cu2+ + cyclic pyranopterin monophosphate + 2 MoaD Protein with thiocarboxylate -> 2 MoaD Protein with carboxylate + molybdopterin + 5 H+ in the cytosol. molybdopterin synthase, encoded by moaD and APECO1_1305.
- ATP + MoaD Protein with carboxylate + H+ -> Diphosphate + MoaD Protein with bound AMP in the cytosol. molybdopterin synthase sulfurylase, encoded by APECO1_1267.
- ATP + molybdopterin + H+ -> adenylated molybdopterin + Diphosphate in the cytosol. molybdopterin adenylyltransferase (EC 2.7.7.75), encoded by APECO1_1969.
- adenylated molybdopterin + molybdenum cofactor -> Cu2+ + bis-molybdenum cofactor + AMP in the cytosol. bis-molybdenum cofactor synthase, encoded by APECO1_1266.
- H+ + bis-molybdenum cofactor + GTP -> bis-molybdopterin mono-guanine dinucleotide + Diphosphate in the cytosol. bis-molybdopterin guanine dinucleotide synthase (single GDP), encoded by APECO1_2604 or (APECO1_2604 and APECO1_2605).
- bis-molybdopterin mono-guanine dinucleotide + H+ + GTP -> bis-molybdopterin guanine dinucleotide + Diphosphate in the cytosol. bis-molybdopterin guanine dinucleotide synthase, encoded by APECO1_2604 or (APECO1_2604 and APECO1_2605).
- adenylated molybdopterin + tungsten binding cofactor -> tungsten bispterin cofactor + Cu2+ + AMP in the cytosol. tungsten bispterin cofactor synthase, encoded by APECO1_1266.
- tungsten bispterin cofactor + H+ + GTP -> tungsten bispterin cofactor mono-guanine dinucleotide + Diphosphate in the cytosol. tungsten bispterin guanine dinucleotide synthase (single GDP), encoded by APECO1_2604 or (APECO1_2604 and APECO1_2605).
- H+ + tungsten bispterin cofactor mono-guanine dinucleotide + GTP -> tungsten bispterin cofactor guanine dinucleotide + Diphosphate in the cytosol. tungsten bispterin guanine dinucleotide synthase, encoded by APECO1_2604 or (APECO1_2604 and APECO1_2605).
- adenylated molybdopterin + 2 H+ + Molybdate -> Cu2+ + AMP + H2O + molybdenum cofactor in the cytosol. molybdenum cofactor synthase, encoded by APECO1_1266.
- molybdenum cofactor + CTP + H+ -> Diphosphate + molybdopterin cytosine dinucleotide in the cytosol. molybdopterin cytidine dinucleotide synthase, encoded by APECO1_3649.
- molybdenum cofactor + H+ + GTP -> molybdopterin guanine dinucleotide + Diphosphate in the cytosol. molybdopterin guanine dinucleotide synthase, encoded by APECO1_2604 or (APECO1_2604 and APECO1_2605).
- adenylated molybdopterin + tungstate + 2 H+ -> H2O + Cu2+ + AMP + tungsten binding cofactor in the cytosol. tungsten pterin cofactor synthase, encoded by APECO1_1266.
- ATP + L-Cysteine + 1-deoxy-D-xylulose 5-phosphate + L-Tyrosine -> 4-Methyl-5-(2-phosphoethyl)-thiazole + Diphosphate + CO2 + H+ + AMP + H2O + L-Alanine + 4-Hydroxy-benzyl-alcohol in the cytosol. thiazole phosphate synthesis, encoded by APECO1_3995 and APECO1_2482 and (APECO1_2484 and APECO1_2483) and APECO1_1588 and thiS.
- ATP + L-Cysteine + L-Glutamate -> Phosphate + ADP + H+ + gamma-L-Glutamyl-L-cysteine in the cytosol. gamma-glutamylcysteine synthetase (EC 6.3.2.2), encoded by APECO1_3833.
- ATP + Glycine + gamma-L-Glutamyl-L-cysteine -> H+ + Reduced glutathione + Phosphate + ADP in the cytosol. glutathione synthetase (EC 6.3.2.3), encoded by APECO1_3574.
- Formaldehyde + Reduced glutathione <-> hydroxymethylglutathione in the cytosol. formaldehyde glutathione ligase (spontaneous) (EC 4.4.1.22), spontaneous (no gene).
- hydroxymethylglutathione + Nicotinamide adenine dinucleotide <-> H+ + Nicotinamide adenine dinucleotide - reduced + S-Formylglutathione in the cytosol. formaldehyde dehydrogenase (EC 1.1.1, 1.1.1.284), encoded by APECO1_1645.
- H2O + S-Formylglutathione -> Reduced glutathione + H+ + Formate in the cytosol. S-Formylglutathione hydralase (EC 3.1.2.12), encoded by APECO1_4397 or APECO1_1646.
- Oxidized glutathione + H+ + Nicotinamide adenine dinucleotide phosphate - reduced <-> Nicotinamide adenine dinucleotide phosphate + 2 Reduced glutathione in the cytosol. glutathione oxidoreductase (EC 1.8.1.7), encoded by APECO1_2953.
- ATP + L-Glutamate + tRNA (Glu) -> L-Glutamyl-tRNA(Glu) + Diphosphate + AMP in the cytosol. Glutamyl-tRNA synthetase (EC 6.1.1, 6.1.1.17, 6.1.1.24), encoded by APECO1_4141.
- H+ + L-Glutamyl-tRNA(Glu) + Nicotinamide adenine dinucleotide phosphate - reduced -> Nicotinamide adenine dinucleotide phosphate + tRNA (Glu) + L-Glutamate 1-semialdehyde in the cytosol. glutamyl-tRNA reductase (EC 1.2.1.70), encoded by APECO1_327.
- L-Glutamate 1-semialdehyde <-> 5-Amino-4-oxopentanoate in the cytosol. glutamate-1-semialdehyde aminotransferase (EC 5.4.3.8), encoded by APECO1_1831.
- 2 5-Amino-4-oxopentanoate -> Porphobilinogen + H+ + 2 H2O in the cytosol. porphobilinogen synthase (EC 4.2.1.24), encoded by APECO1_1635.
- 4 Porphobilinogen + H2O -> 4 Ammonium + Hydroxymethylbilane in the cytosol. hydroxymethylbilane synthase (EC 2.5.1.61, 4.3.1.8), encoded by APECO1_2673.
- Hydroxymethylbilane -> Uroporphyrinogen III + H2O in the cytosol. uroporphyrinogen-III synthase (EC 4.2.1.75), encoded by APECO1_2674.
- Uroporphyrinogen III + 2 S-Adenosyl-L-methionine -> H+ + 2 S-Adenosyl-L-homocysteine + dihydrosirohydrochlorin in the cytosol. uroporphyrinogen methyltransferase (EC 2.1.1.107), encoded by APECO1_2675 or APECO1_3088.
- dihydrosirohydrochlorin + Nicotinamide adenine dinucleotide -> H+ + Nicotinamide adenine dinucleotide - reduced + sirohydrochlorin in the cytosol. sirohydrochlorin dehydrogenase (NAD) (EC 1.3.1.76), encoded by APECO1_3088.
- dihydrosirohydrochlorin + Co2+ -> Cobalt-precorrin-2 + 2 H+ in the cytosol. Sirohydrochlorin cobaltochelatase (EC 4.99.1.3), encoded by APECO1_3088.
- Uroporphyrinogen III + 4 H+ -> 4 CO2 + Coproporphyrinogen III in the cytosol. uroporphyrinogen decarboxylase (uroporphyrinogen III) (EC 4.1.1.37), encoded by APECO1_2478.
- Coproporphyrinogen III + O2 + 2 H+ -> 2 CO2 + 2 H2O + Protoporphyrinogen IX in the cytosol. coproporphyrinogen oxidase (O2 required) (EC 1.3.3.3), encoded by APECO1_4112.